Amino sugar and nucleotide sugar metabolism in Shewanella baltica
Subsystem of Shewanella_baltica_S15_bc12__testmultiplegenomes_RAST_fbamodel_SEED_model (TheMEMOLab/SalmonMicrobialGenomeAtlas_SMGA), a genome-scale metabolic model of Shewanella baltica. It holds 8 reactions and 13 genes.
The model file names no subsystems; reactions are grouped by the subsystem or pathway that their identifiers have in BiGG, VMH, KEGG or MetaCyc, so a group may be only a fragment of its pathway.

- H2O + N-Acetyl-D-glucosamine 6-phosphate <-> Acetate + D-Glucosamine phosphate in the cytosol_0. N-Acetyl-D-glucosamine-6-phosphate amidohydrolase (EC 3.5.1.25), encoded by Shewanella_baltica_S15_bc12__testmultiplegenomes.RAST.CDS.3363.
- H2O + D-Glucosamine phosphate -> NH3 + D-fructose-6-phosphate in the cytosol_0. D glucosamine 6 phosphate aminohydrolase ketol isomerizing (EC 3.5.99.6), encoded by Shewanella_baltica_S15_bc12__testmultiplegenomes.RAST.CDS.3364.
- D-Glucosamine1-phosphate <-> D-Glucosamine phosphate in the cytosol_0. D-Glucosamine 1-phosphate 1,6-phosphomutase (EC 5.4.2.10), encoded by Shewanella_baltica_S15_bc12__testmultiplegenomes.RAST.CDS.1074 or Shewanella_baltica_S15_bc12__testmultiplegenomes.RAST.CDS.3044 or Shewanella_baltica_S15_bc12__testmultiplegenomes.RAST.CDS.3042 or Shewanella_baltica_S15_bc12__testmultiplegenomes.RAST.CDS.3043.
- NADP + UDP-MurNAc <-> NADPH + H+ + UDP-N-acetylglucosamine enolpyruvate in the cytosol_0. UDP-N-acetylmuramate:NADP+ oxidoreductase (EC 1.1.1.158, 1.3.1.98), encoded by Shewanella_baltica_S15_bc12__testmultiplegenomes.RAST.CDS.190.
- H2O + Chitobiose -> 2 N-Acetyl-D-glucosamine in the cytosol_0. chitobiose N acetylglucosaminohydrolase (EC 3.2.1.52), encoded by Shewanella_baltica_S15_bc12__testmultiplegenomes.RAST.CDS.1422 or Shewanella_baltica_S15_bc12__testmultiplegenomes.RAST.CDS.3366 or Shewanella_baltica_S15_bc12__testmultiplegenomes.RAST.CDS.2506.
- Acetyl-CoA + D-Glucosamine1-phosphate -> CoA + H+ + N-Acetyl-D-glucosamine1-phosphate in the cytosol_0. Acetyl-CoA:D-glucosamine-1-phosphate N-acetyltransferase (EC 2.3.1.157), encoded by (Shewanella_baltica_S15_bc12__testmultiplegenomes.RAST.CDS.4704 or Shewanella_baltica_S15_bc12__testmultiplegenomes.RAST.CDS.4703) and (Shewanella_baltica_S15_bc12__testmultiplegenomes.RAST.CDS.4704 or Shewanella_baltica_S15_bc12__testmultiplegenomes.RAST.CDS.4703).
- UTP + N-Acetyl-D-glucosamine1-phosphate -> PPi + UDP-N-acetylglucosamine in the cytosol_0. UTP:N-acetyl-alpha-D-glucosamine-1-phosphate uridylyltransferase (EC 2.7.7.23), encoded by (Shewanella_baltica_S15_bc12__testmultiplegenomes.RAST.CDS.4704 or Shewanella_baltica_S15_bc12__testmultiplegenomes.RAST.CDS.4703) and (Shewanella_baltica_S15_bc12__testmultiplegenomes.RAST.CDS.4703 or Shewanella_baltica_S15_bc12__testmultiplegenomes.RAST.CDS.4704).
- UDP-N-acetylglucosamine + Phosphoenolpyruvate -> Phosphate + UDP-N-acetylglucosamine enolpyruvate in the cytosol_0. Phosphoenolpyruvate UDP N acetyl D glucosamine 1 carboxyvinyl transferase (EC 2.5.1.7), encoded by Shewanella_baltica_S15_bc12__testmultiplegenomes.RAST.CDS.3843.